AGORA 1.03 Pantoea agglomerans IG1: Naphthalene degradation
Organism: Pantoea agglomerans IG1
3 reactions and 1 gene.

reaction | equation | compartment | EC | gene rule | PMID
salicylate,NADH:oxygen oxidoreductase | 4-Hydroxymethylsalicylate + 2 proton + Nicotinamide adenine dinucleotide - reduced + O2 <-> 4-Hydroxymethylcatechol + carbon dioxide + Water + Nicotinamide adenine dinucleotide | cytosol | - | g.24285.CDS.889 | -
salicylate,NADH:oxygen oxidoreductase | 2 proton + m-Cresotic acid + Nicotinamide adenine dinucleotide - reduced + O2 -> 4-Methylcatechol + carbon dioxide + Water + Nicotinamide adenine dinucleotide | cytosol | - | g.24285.CDS.889 | -
salicylate,NADH:oxygen oxidoreductase | 3-Methylsalicylate + 2 proton + Nicotinamide adenine dinucleotide - reduced + O2 -> 3-Methylcatechol + carbon dioxide + Water + Nicotinamide adenine dinucleotide | cytosol | - | g.24285.CDS.889 | -